One subsystem of GCF_017751225.1 (allons42/eBiota), a genome-scale metabolic model of an organism or community that the file does not name: 3 reactions and 3 genes.
The model file names no subsystems; reactions are grouped by the subsystem or pathway that their identifiers have in BiGG, VMH, KEGG or MetaCyc, so a group may be only a fragment of its pathway.

- ATP + L-Glutamate + Ammonium → ADP + L-Glutamine + H+ + Phosphate in the cytosol. Glutamine synthetase (EC 6.3.1.2), encoded by WP_047101369.1.
- 2-Oxoglutarate + L-Glutamine + H+ + Nicotinamide adenine dinucleotide phosphate - reduced → 2 L-Glutamate + Nicotinamide adenine dinucleotide phosphate in the cytosol. Glutamate synthase (NADPH) (EC 1.4.1.13), encoded by WP_012670749.1.
- L-Glutamate + H2O + Nicotinamide adenine dinucleotide phosphate ⇌ 2-Oxoglutarate + H+ + Nicotinamide adenine dinucleotide phosphate - reduced + Ammonium in the cytosol. Glutamate dehydrogenase (NADP) (EC 1.4.1.4), encoded by WP_047108032.1.

Subsystem: Glutamate metabolism